SRR9206214.asm1 (Gibbons-Lab/2021_microbiome_course_data): 4 hydroxyphenylacetate catabolism
Organism: an organism or community that the file does not name
5 reactions and 1 gene.
The model file names no subsystems; reactions are grouped by the subsystem or pathway that their identifiers have in BiGG, VMH, KEGG or MetaCyc, so a group may be only a fragment of its pathway.

reaction | equation | compartment | EC | gene rule | PMID
HPA3MO: 4 hydroxyphenylacetate 3 monooxygenase nadh | 4-Hydroxyphenylacetate + H+ + NADH + O2 => 3-4-Dihydroxyphenylacetate + H2O + NAD+ | cytosol | 1.14.14.9 | - | -
DHPDO: 3 4 dihydroxyphenylacetate 2 3 dioxygenase | 3-4-Dihydroxyphenylacetate + O2 => 2-Hydroxy-5-carboxymethylmuconate-Semialdehyde + H+ | cytosol | 1.13.11.15 | - | -
CMCMSAD: 4 carboxy 2 hydroxymuconate 6 semialdehyde dehydrogenase | 2-Hydroxy-5-carboxymethylmuconate-Semialdehyde + H2O + NAD+ => 5-Carboxymethyl-2-hydroxymuconate + 2 H+ + NADH | cytosol | 1.1.1.312, 1.2.1.60 | - | -
CMHMI: 5 carboxymethyl 2 hydroxymuconate delta isomerase | 5-Carboxymethyl-2-hydroxymuconate => 5-Carboxy-2-oxohept-3-enedioate | cytosol | 5.3.3.10 | - | -
OPTCCL: 5 carboxy 2 oxohept 3 enedioate decarboxylation | 5-Carboxy-2-oxohept-3-enedioate + H+ => 2-Hydroxyhepta-2-4-dienedioate + CO2 | cytosol | - | k141_26_121 | -